One subsystem of SRR9274664.asm1 (Gibbons-Lab/2021_microbiome_course_data), a genome-scale metabolic model of an organism or community that the file does not name: 8 reactions and 6 genes.
The model file names no subsystems; reactions are grouped by the subsystem or pathway that their identifiers have in BiGG, VMH, KEGG or MetaCyc, so a group may be only a fragment of its pathway.

- Aminoacetaldehyde C2H5NO + H2O + NAD+ -> Glycine + 2 H+ + NADH in the cytosol. Aldehyde dehydrogenase  aminoacetaldehyde  NAD, no gene assigned.
- L-Arabinose + H+ + NADPH <-> L Arabinitol + NADP+ in the cytosol. Arabinose reductase (EC 1.1.1.2, 1.1.1.21), encoded by k141_54_103.
- D Galactarate -> 5 Dehydro 4 deoxy D glucarate + H2O in the cytosol. Galactarate dehydratase (EC 4.2.1.42), encoded by k141_16_650.
- 5 Dehydro 4 deoxy D glucarate + H+ -> 2 5 Dioxopentanoate + CO2 + H2O in the cytosol. 5 dehydro 4 deoxyglucarate dehydratase, no gene assigned.
- 2-Inosose + ATP -> ADP + Dihydroxyacetone phosphate + 2 H+ + Malonate semialdehyde in the cytosol. Inositol catabolic reactions  lumped, encoded by k141_5_71.
- Alpha L Arabinan + 3 H2O -> 3 L-Arabinose in the extracellular space. Alpha N arabinofuranosidase, encoded by k141_5_159.
- Beta D glucose 6 phosphate <-> Beta D Glucose 1 phosphate in the cytosol. B phosphoglucomutase (EC 5.4.2.6), encoded by k141_15_100.
- FADH2 [cytosol] + 2 H+ [extracellular space] + Menaquinone 7 [cytosol] -> FAD [cytosol] + 2 H+ [cytosol] + Menaquinol 7 [cytosol]. Succinate dehydrogenase, encoded by k141_9_89.

Subsystem: Carbohydrates and related molecules